YL31 (AGStecher/OMM12-Resource): oleate biosynthesis IV (anaerobic)
Organism: Flavonifractor plautii
57 reactions and 4 genes.

1. Dodecanoyl-[acyl-carrier protein]:malonyl-CoA C-acyltransferase(decarboxylating, oxoacyl- and enoyl-reducing), EC 1.3.1.9
   H+ + NADH + (2E)-Dodecenoyl-[acp] => NAD + Dodecanoyl-ACP  (cytosol)
   Genes: QQR05409_1 or QQR05411_1 or QQR05412_1

2. dodecanoyl-[acyl-carrier-protein]:malonyl-[acyl-carrier-protein] C-acyltransferase (decarboxylating), EC 2.3.1.179, 2.3.1.41
   H+ + Dodecanoyl-ACP + Malonyl-acyl-carrierprotein- => CO2 + 3-oxotetradecanoyl-acp + ACP  (cytosol)
   Genes: QQR05408_1 or QQR05409_1 or QQR05412_1

3. (3R)-3-Hydroxytetradecanoyl-[acyl-carrier-protein]:NADP+ oxidoreductase, EC 2.3.1.85, 2.3.1.86
   NADP + HMA <=> H+ + NADPH + 3-oxotetradecanoyl-acp  (cytosol)
   Genes: QQR05409_1 or QQR05412_1

4. (3R)-3-Hydroxybutanoyl-[acyl-carrier-protein] hydro-lyase, EC 4.2.1.59, 4.2.1.58, 4.2.1.60, 4.2.1.61
   (R)-3-Hydroxybutanoyl-[acyl-carrier protein] => H2O + But-2-enoyl-[acyl-carrier protein]  (cytosol)

5. Butyryl-[acyl-carrier protein]:malonyl-CoA C-acyltransferase(decarboxylating, oxoacyl- and enoyl-reducing), EC 1.3.1.9
   H+ + NADH + But-2-enoyl-[acyl-carrier protein] => NAD + Butyryl-ACP  (cytosol)
   Genes: QQR05409_1 or QQR05411_1 or QQR05412_1

6. butyryl-[acyl-carrier protein]:malonyl-[acyl-carrier-protein] C-acyltransferase (decarboxylating), EC 2.3.1.179, 2.3.1.41
   H+ + Butyryl-ACP + Malonyl-acyl-carrierprotein- => CO2 + 3-Oxohexanoyl-[acp] + ACP  (cytosol)
   Genes: QQR05408_1 or QQR05409_1 or QQR05412_1

7. (3R)-3-Hydroxyhexanoyl-[acyl-carrier-protein]:NADP+ oxidoreductase, EC 2.3.1.85, 2.3.1.86
   NADP + D-3-Hydroxyhexanoyl-[acp] <=> H+ + NADPH + 3-Oxohexanoyl-[acp]  (cytosol)
   Genes: QQR05409_1 or QQR05412_1

8. 3-hydroxyacyl-[acyl-carrier-protein] dehydratase (n-C4:0), EC 4.2.1.59, 4.2.1.58, 4.2.1.60, 4.2.1.61
   (R)-3-Hydroxyacyl-[acyl-carrier protein] <=> H2O + But-2-enoyl-[acyl-carrier protein]  (cytosol)

9. (3R)-3-Hydroxybutanoyl-[acyl-carrier-protein] hydro-lyase, EC 2.3.1.85, 2.3.1.86
   D-3-Hydroxyhexanoyl-[acp] <=> H2O + (2E)-Hexenoyl-[acp]  (cytosol)
   Genes: QQR05409_1 or QQR05412_1

10. Hexanoyl-[acyl-carrier protein]:malonyl-CoA C-acyltransferase(decarboxylating, oxoacyl- and enoyl-reducing), EC 1.3.1.9
   H+ + NADH + (2E)-Hexenoyl-[acp] => NAD + Hexanoyl-ACP  (cytosol)
   Genes: QQR05409_1 or QQR05411_1 or QQR05412_1

11. hexanoyl-[acyl-carrier protein]:malonyl-[acyl-carrier-protein] C-acyltransferase (decarboxylating), EC 2.3.1.179, 2.3.1.41
   H+ + Hexanoyl-ACP + Malonyl-acyl-carrierprotein- => CO2 + 3-oxooctanoyl-acp + ACP  (cytosol)
   Genes: QQR05408_1 or QQR05409_1 or QQR05412_1

12. (3R)-3-Hydroxyoctanoyl-[acyl-carrier-protein]:NADP+ oxidoreductase, EC 2.3.1.85, 2.3.1.86
   NADP + (R)-3-Hydroxyoctanoyl-[acyl-carrier protein] <=> H+ + NADPH + 3-oxooctanoyl-acp  (cytosol)
   Genes: QQR05409_1 or QQR05412_1

13. (3R)-3-Hydroxypalmitoyl-[acyl-carrier-protein] hydro-lyase, EC 2.3.1.85, 2.3.1.86
   R-3-hydroxypalmitoyl-acyl-carrierprotein- <=> H2O + (2E)-Hexadecenoyl-[acp]  (cytosol)
   Genes: QQR05409_1 or QQR05412_1

14. Hexadecanoyl-[acyl-carrier protein]:malonyl-CoA C-acyltransferase(decarboxylating, oxoacyl- and enoyl-reducing), EC 1.3.1.9
   H+ + NADH + (2E)-Hexadecenoyl-[acp] => NAD + hexadecanoyl-acp  (cytosol)
   Genes: QQR05409_1 or QQR05411_1 or QQR05412_1

15. trans hexadecenoyl-[acp] reductase, EC 1.3.1.9
   H+ + NADH + (2E)-Hexadecenoyl-[acp] => NAD + Palmitoyl-ACP  (cytosol)
   Genes: QQR05411_1

16. 3-oxoacyl-[acyl-carrier-protein] synthase (n-C18:0), EC 2.3.1.179, 2.3.1.41
   H+ + Malonyl-acyl-carrierprotein- + Palmitoyl-ACP => CO2 + ACP + 3-Oxooctadecanoyl-[acyl-carrier protein]  (cytosol)
   Genes: QQR05408_1

17. 3-oxoacyl-[acyl-carrier-protein] reductase (n-C18:0), EC 1.1.1.100
   H+ + NADPH + 3-Oxooctadecanoyl-[acyl-carrier protein] <=> NADP + R-3-Hydroxyoctadecanoyl-acyl-carrierprotein-  (cytosol)
   Genes: QQR05409_1

18. 3-hydroxyacyl-[acyl-carrier-protein] dehydratase (n-C18:0), EC 4.2.1.59, 4.2.1.58, 4.2.1.60, 4.2.1.61
   R-3-Hydroxyoctadecanoyl-acyl-carrierprotein- => H2O + trans-octadec-2-enoyl-[acyl-carrier protein]  (cytosol)

19. (3R)-3-Hydroxybutanoyl-[acyl-carrier-protein] hydro-lyase, EC 2.3.1.85, 2.3.1.86
   (R)-3-Hydroxyoctanoyl-[acyl-carrier protein] => H2O + (2E)-Octenoyl-[acp]  (cytosol)
   Genes: QQR05409_1 or QQR05412_1

20. Octanoyl-[acyl-carrier protein]:malonyl-CoA C-acyltransferase(decarboxylating, oxoacyl- and enoyl-reducing), EC 1.3.1.9
   H+ + NADH + (2E)-Octenoyl-[acp] => NAD + Octanoyl-ACP  (cytosol)
   Genes: QQR05409_1 or QQR05411_1 or QQR05412_1

21. Octanoyl-[acyl-carrier protein]:malonyl-[acyl-carrier-protein] C-acyltransferase (decarboxylating), EC 2.3.1.179, 2.3.1.41
   H+ + Octanoyl-ACP + Malonyl-acyl-carrierprotein- => CO2 + 3-oxodecanoyl-acp + ACP  (cytosol)
   Genes: QQR05408_1 or QQR05409_1 or QQR05412_1

22. (3R)-3-Hydroxydecanoyl-[acyl-carrier-protein]:NADP+ oxidoreductase, EC 2.3.1.85, 2.3.1.86
   H+ + NADPH + 3-oxodecanoyl-acp => NADP + (R)-3-Hydroxydecanoyl-[acyl-carrier protein]  (cytosol)
   Genes: QQR05409_1 or QQR05412_1

23. (3R)-3-Hydroxybutanoyl-[acyl-carrier-protein] hydro-lyase, EC 2.3.1.85, 2.3.1.86
   (R)-3-Hydroxydecanoyl-[acyl-carrier protein] <=> H2O + (2E)-Decenoyl-[acp]  (cytosol)
   Genes: QQR05409_1 or QQR05412_1

24. Decanoyl-[acyl-carrier protein]:malonyl-CoA C-acyltransferase(decarboxylating, oxoacyl- and enoyl-reducing), EC 1.3.1.9
   H+ + NADH + (2E)-Decenoyl-[acp] => NAD + Decanoyl-ACP  (cytosol)
   Genes: QQR05409_1 or QQR05411_1 or QQR05412_1

25. Decanoyl-[acyl-carrier protein]:malonyl-[acyl-carrier-protein] C-acyltransferase (decarboxylating), EC 2.3.1.179, 2.3.1.41
   H+ + Decanoyl-ACP + Malonyl-acyl-carrierprotein- => CO2 + 3-oxododecanoyl-acp + ACP  (cytosol)
   Genes: QQR05408_1 or QQR05409_1 or QQR05412_1

26. (3R)-3-Hydroxydodecanoyl-[acyl-carrier-protein]:NADP+ oxidoreductase, EC 2.3.1.85, 2.3.1.86
   NADP + D-3-Hydroxydodecanoyl-[acp] <=> H+ + NADPH + 3-oxododecanoyl-acp  (cytosol)
   Genes: QQR05409_1 or QQR05412_1

27. (3R)-3-Hydroxypalmitoyl-[acyl-carrier-protein] hydro-lyase, EC 2.3.1.85, 2.3.1.86
   HMA <=> H2O + (2E)-Tetradecenoyl-[acp]  (cytosol)
   Genes: QQR05409_1 or QQR05412_1

28. Tetradecanoyl-[acyl-carrier protein]:malonyl-CoA C-acyltransferase(decarboxylating, oxoacyl- and enoyl-reducing), EC 1.3.1.9
   H+ + NADH + (2E)-Tetradecenoyl-[acp] => NAD + Myristoyl-ACP  (cytosol)
   Genes: QQR05409_1 or QQR05411_1 or QQR05412_1

29. Tetradecanoyl-[acyl-carrier protein]:malonyl-[acyl-carrier-protein] C-acyltransferase (decarboxylating), EC 2.3.1.179, 2.3.1.41
   H+ + Myristoyl-ACP + Malonyl-acyl-carrierprotein- => CO2 + 3-oxohexadecanoyl-acp + ACP  (cytosol)
   Genes: QQR05408_1 or QQR05409_1 or QQR05412_1

30. (3R)-3-Hydroxypalmitoyl-[acyl-carrier-protein]:NADP+ oxidoreductase, EC 2.3.1.85, 2.3.1.86
   NADP + R-3-hydroxypalmitoyl-acyl-carrierprotein- <=> H+ + NADPH + 3-oxohexadecanoyl-acp  (cytosol)
   Genes: QQR05409_1 or QQR05412_1

31. (3R)-3-Hydroxybutanoyl-[acyl-carrier protein]:NADP+ oxidoreductase, EC 2.3.1.85, 2.3.1.86
   NADP + (R)-3-Hydroxybutanoyl-[acyl-carrier protein] <=> H+ + NADPH + Acetoacetyl-ACP  (cytosol)
   Genes: QQR05409_1 or QQR05412_1

32. acyl-[acyl-carrier-protein]:NAD+ oxidoreductase, EC 1.3.1.9
   H+ + NADH + trans-2,3-Dehydroacyl-[acyl-carrier protein] => NAD + Acyl-[acyl-carrier protein]  (cytosol)
   Genes: QQR05411_1

33. (3R)-3-Hydroxypalmitoyl-[acyl-carrier protein] hydro-lyase, EC 4.2.1.59, 4.2.1.58, 4.2.1.60, 4.2.1.61
   R-3-hydroxypalmitoyl-acyl-carrierprotein- <=> H2O + 2-Hexadecenoyl-[acyl-carrier protein]  (cytosol)

34. rxn07579, EC 1.3.1.9
   H+ + NADH + (2E)-Octadecenoyl-[acp] => NAD + Stearoyl-[acyl-carrier protein]  (cytosol)
   Genes: QQR05411_1

35. 3-oxoacyl-[acyl-carrier-protein] synthase (n-C12:1), EC 2.3.1.179, 2.3.1.41
   H+ + Malonyl-acyl-carrierprotein- + cis-dec-3-enoyl-[acyl-carrier protein] => CO2 + ACP + 3-oxo-cis-dodec-5-enoyl-[acyl-carrier protein]  (cytosol)
   Genes: QQR05408_1

36. 3-oxoacyl-[acyl-carrier-protein] reductase (n-C12:1), EC 1.1.1.100
   H+ + NADPH + 3-oxo-cis-dodec-5-enoyl-[acyl-carrier protein] <=> NADP + (R)-3-hydroxy-cis-dodec-5-enoyl-[acyl-carrier protein]  (cytosol)
   Genes: QQR05409_1

37. 3-hydroxyacyl-[acyl-carrier-protein] dehydratase (n-C12:1), EC 4.2.1.59, 4.2.1.58, 4.2.1.60, 4.2.1.61
   (R)-3-hydroxy-cis-dodec-5-enoyl-[acyl-carrier protein] => H2O + trans-3-cis-5-dodecenoyl-[acyl-carrier protein]  (cytosol)

38. enoyl-[acyl-carrier-protein] reductase (NADH) (n-C12:1), EC 1.3.1.9
   H+ + NADH + trans-3-cis-5-dodecenoyl-[acyl-carrier protein] <=> NAD + cis-dodec-5-enoyl-[acyl-carrier protein]  (cytosol)
   Genes: QQR05411_1

39. 3-oxoacyl-[acyl-carrier-protein] synthase (n-C14:1), EC 2.3.1.179, 2.3.1.41
   H+ + Malonyl-acyl-carrierprotein- + cis-dodec-5-enoyl-[acyl-carrier protein] => CO2 + ACP + 3-oxo-cis-myristol-7-eoyl-[acyl-carrier protein]  (cytosol)
   Genes: QQR05408_1

40. 3-oxoacyl-[acyl-carrier-protein] reductase (n-C14:1), EC 1.1.1.100
   H+ + NADPH + 3-oxo-cis-myristol-7-eoyl-[acyl-carrier protein] <=> NADP + (R)-3-hydroxy-cis-myristol-7-eoyl-[acyl-carrier protein]  (cytosol)
   Genes: QQR05409_1

41. 3-hydroxyacyl-[acyl-carrier-protein] dehydratase (n-C14:1), EC 4.2.1.59, 4.2.1.58, 4.2.1.60, 4.2.1.61
   (R)-3-hydroxy-cis-myristol-7-eoyl-[acyl-carrier protein] => H2O + trans-3-cis-7-myristoleoyl-[acyl-carrier protein]  (cytosol)

42. enoyl-[acyl-carrier-protein] reductase (NADH) (n-C14:1), EC 1.3.1.9
   H+ + NADH + trans-3-cis-7-myristoleoyl-[acyl-carrier protein] <=> NAD + Tetradecenoyl-ACP  (cytosol)
   Genes: QQR05411_1

43. 3-oxoacyl-[acyl-carrier-protein] synthase (n-C16:1), EC 2.3.1.179, 2.3.1.41
   H+ + Malonyl-acyl-carrierprotein- + Tetradecenoyl-ACP => CO2 + ACP + 3-oxo-cis-palm-9-eoyl-[acyl-carrier protein]  (cytosol)
   Genes: QQR05408_1

44. 3-oxoacyl-[acyl-carrier-protein] reductase (n-C16:1), EC 1.1.1.100
   H+ + NADPH + 3-oxo-cis-palm-9-eoyl-[acyl-carrier protein] <=> NADP + (R)-3-hydroxy-cis-palm-9-eoyl-[acyl-carrier protein]  (cytosol)
   Genes: QQR05409_1

45. 3-hydroxyacyl-[acyl-carrier-protein] dehydratase (n-C16:1), EC 4.2.1.59, 4.2.1.58, 4.2.1.60, 4.2.1.61
   (R)-3-hydroxy-cis-palm-9-eoyl-[acyl-carrier protein] => H2O + trans-3-cis-9-palmitoleoyl-[acyl-carrier protein]  (cytosol)

46. enoyl-[acyl-carrier-protein] reductase (NADH) (n-C16:1), EC 1.3.1.9
   H+ + NADH + trans-3-cis-9-palmitoleoyl-[acyl-carrier protein] <=> NAD + Hexadecenoyl-ACP  (cytosol)
   Genes: QQR05411_1

47. 3-oxoacyl-[acyl-carrier-protein] synthase (n-C18:1), EC 2.3.1.179, 2.3.1.41
   H+ + Malonyl-acyl-carrierprotein- + Hexadecenoyl-ACP => CO2 + ACP + 3-oxo-cis-vacc-11-enoyl-[acyl-carrier protein]  (cytosol)
   Genes: QQR05408_1

48. 3-oxoacyl-[acyl-carrier-protein] reductase (n-C18:1), EC 1.1.1.100
   H+ + NADPH + 3-oxo-cis-vacc-11-enoyl-[acyl-carrier protein] <=> NADP + (R)-3-hydroxy-cis-vacc-11-enoyl-[acyl-carrier protein]  (cytosol)
   Genes: QQR05409_1

49. 3-hydroxyacyl-[acyl-carrier-protein] dehydratase (n-C18:1), EC 4.2.1.59, 4.2.1.58, 4.2.1.60, 4.2.1.61
   (R)-3-hydroxy-cis-vacc-11-enoyl-[acyl-carrier protein] => H2O + trans-3-cis-11-vacceoyl-[acyl-carrier protein]  (cytosol)

50. enoyl-[acyl-carrier-protein] reductase (NADH) (n-C18:1), EC 1.3.1.9
   H+ + NADH + trans-3-cis-11-vacceoyl-[acyl-carrier protein] <=> NAD + Octadecenoyl-ACP  (cytosol)
   Genes: QQR05411_1

51. b-ketoacyl synthetase (Iso-C14:0), EC 2.3.1.179, 2.3.1.41
   12 H+ + 8 NADPH + 4 Malonyl-acyl-carrierprotein- + Iso-C6:0 ACP => 4 H2O + 4 CO2 + 8 NADP + 4 ACP + Iso-C14:0 ACP  (cytosol)
   Genes: QQR05408_1

52. b-ketoacyl synthetase (Iso-C15:0), EC 2.3.1.179, 2.3.1.41
   12 H+ + 8 NADPH + 4 Malonyl-acyl-carrierprotein- + Iso-C7:0 ACP => 4 H2O + 4 CO2 + 8 NADP + 4 ACP + iso-C15:0 ACP  (cytosol)
   Genes: QQR05408_1

53. b-ketoacyl synthetase (C15:0), EC 2.3.1.179, 2.3.1.41
   15 H+ + 10 NADPH + 5 Malonyl-acyl-carrierprotein- + Fatty Acid (n-C5:0 ACP) => 5 H2O + 5 CO2 + 10 NADP + 5 ACP + pentadecanoyl-ACP (n-C15:0ACP)  (cytosol)
   Genes: QQR05408_1

54. b-ketoacyl synthetase (Iso-C16:0), EC 2.3.1.179, 2.3.1.41
   15 H+ + 10 NADPH + 5 Malonyl-acyl-carrierprotein- + Iso-C6:0 ACP => 5 H2O + 5 CO2 + 10 NADP + 5 ACP + Iso-C16:0 ACP  (cytosol)
   Genes: QQR05408_1

55. b-ketoacyl synthetase (C17:0), EC 2.3.1.179, 2.3.1.41
   18 H+ + 12 NADPH + 6 Malonyl-acyl-carrierprotein- + Fatty Acid (n-C5:0 ACP) => 6 H2O + 6 CO2 + 12 NADP + 6 ACP + heptadecanoyl-ACP (n-C17:0ACP)  (cytosol)
   Genes: QQR05408_1

56. MALONYL-ACPDECARBOX-RXN, EC 2.3.1.179, 2.3.1.41
   H+ + Malonyl-acyl-carrierprotein- => CO2 + Acetyl-ACP  (cytosol)
   Genes: QQR05408_1

57. Acyl-[acyl-carrier-protein]:malonyl-[acyl-carrier-protein] C-acyltransferase (decarboxylating), EC 2.3.1.179, 2.3.1.41
   H+ + Malonyl-acyl-carrierprotein- + Acetyl-ACP => CO2 + Acetoacetyl-ACP + ACP  (cytosol)
   Genes: QQR05408_1 or QQR05409_1 or QQR05412_1